One subsystem of Lactobacillus plantarum strain KLDS1.0391 (Tjmoutinho/Lactobacillus), a genome-scale metabolic model of Lactiplantibacillus plantarum: 8 reactions and 6 genes.
The model file names no subsystems; reactions are grouped by the subsystem or pathway that their identifiers have in BiGG, VMH, KEGG or MetaCyc, so a group may be only a fragment of its pathway.

1. D-ribulose 5-phosphate formate-lyase (L-3,4-dihydroxybutan-2-one 4-phosphate-forming), EC 4.1.99.12
   D-Ribulose5-phosphate → Formate + H+ + 3-4-dihydroxy-2-butanone4-phosphate  (cytosol)
   Genes: 1590_._465_._peg_._2674 and 1590_._465_._peg_._2674

2. 5-amino-6-(D-ribitylamino)uracil butanedionetransferase, EC 2.5.1.78
   4--1-D-Ribitylamino-5-aminouracil + 3-4-dihydroxy-2-butanone4-phosphate ⇌ 2 H2O + Phosphate + H+ + 6-7-Dimethyl-8--1-D-ribityllumazine  (cytosol)
   Genes: 1590_._465_._peg_._2675

3. 6,7-Dimethyl-8-(1-D-ribityl)lumazine:6,7-dimethyl-8-(1-D-ribityl)lumazine 2,3-butanediyltransferase, EC 2.5.1.9
   H+ + 2 6-7-Dimethyl-8--1-D-ribityllumazine → Riboflavin + 4--1-D-Ribitylamino-5-aminouracil  (cytosol)
   Genes: 1590_._465_._peg_._2673

4. ATP:riboflavin 5'-phosphotransferase, EC 2.7.1.26
   ATP + Riboflavin ⇌ ADP + FMN + H+  (cytosol)
   Genes: (1590_._465_._peg_._152 or 1590_._465_._peg_._2262) and (1590_._465_._peg_._152 or 1590_._465_._peg_._2262)

5. ATP:FMN adenylyltransferase, EC 2.7.7.2
   ATP + FMN → PPi + FAD  (cytosol)
   Genes: (1590_._465_._peg_._152 or 1590_._465_._peg_._2262) and (1590_._465_._peg_._152 or 1590_._465_._peg_._2262)

6. GTP 7,8-8,9-dihydrolase (diphosphate-forming), EC 3.5.4.25
   3 H2O + GTP → PPi + Formate + 3 H+ + 2,5-Diamino-6-(5'-phosphoribosylamino)-4-pyrimidineone  (cytosol)
   Genes: 1590_._465_._peg_._2674

7. 2,5-Diamino-6-hydroxy-4-(5-phosphoribosylamino)-pyrimidine 2-aminohydrolase, EC 3.5.4.26
   H2O + H+ + 2,5-Diamino-6-(5'-phosphoribosylamino)-4-pyrimidineone → NH3 + 5-Amino-6--5-phosphoribosylaminouracil  (cytosol)
   Genes: 1590_._465_._peg_._2672 and 1590_._465_._peg_._2672

8. 5-amino-6-(5-phosphoribitylamino)uracil:NADP+ 1'-oxidoreductase, EC 1.1.1.193
   NADP + 5-Amino-6--5-phosphoribitylaminouracil ⇌ NADPH + H+ + 5-Amino-6--5-phosphoribosylaminouracil  (cytosol)
   Genes: 1590_._465_._peg_._2672 or 1590_._465_._peg_._2672

Genes: 1590_._465_._peg_._2674, 1590_._465_._peg_._152, 1590_._465_._peg_._2262, 1590_._465_._peg_._2675, 1590_._465_._peg_._2673, 1590_._465_._peg_._2672

Subsystem: Riboflavin metabolism